One subsystem of 1427374.3 (emmamglass/Bacterial_Pathogens_GENRE_Database), a genome-scale metabolic model of Streptococcus agalactiae CNCTC 10/84: 39 reactions and 19 genes.
The model file names no subsystems; reactions are grouped by the subsystem or pathway that their identifiers have in BiGG, VMH, KEGG or MetaCyc, so a group may be only a fragment of its pathway.
The model names genes by KEGG entries, such as sagr:SAIL_4330. These are probably homologs, not this organism's own genes.

reaction | equation | compartment | EC | gene rule | PMID
ACCOACr | Acetyl-CoA + ATP + H2CO3 -> Malonyl-CoA + ADP + Phosphate + H+ | cytosol | 6.4.1.2 | sagr:SAIL_4330 or sagn:W903_0408 or sag:SAG0353 or sagn:W903_0410 | -
FabD | H+ + Malonyl-CoA + ACP <-> CoA + Malonyl-acyl-carrierprotein- | cytosol | 2.3.1.39, 2.3.1.85, 2.3.1.86 | fno:Fnod_0611 or sagl:GBS222_0103 | -
3-oxo-hexanoyl-[acyl-carrier protein] synthase | Butyryl-ACP + Malonyl-acyl-carrierprotein- <-> 3-Oxohexanoyl-[acp] + CO2 + ACP | cytosol | 2.3.1.179, 2.3.1.180, 2.3.1.41 | sagi:MSA_4210 or aok:A3BBH6_12050 or bmq:BMQ_pBM50048 | -
3-Hydroxyhexanoyl-[Acyl-Carrier Protein] Reductase | D-3-Hydroxyhexanoyl-[acp] + NADP <-> NADPH + 3-Oxohexanoyl-[acp] | cytosol | 1.1.1.100, 2.3.1.85, 2.3.1.86 | tte:TTE1472 or sag:SAG0348 or sagn:W903_1548 | -
3-oxoacyl-[acyl-carrier-protein] synthase | Myristoyl-ACP + Malonyl-acyl-carrierprotein- <-> 3-oxohexadecanoyl-acp + CO2 + ACP | cytosol | 2.3.1.179, 2.3.1.180, 2.3.1.41 | sagi:MSA_4210 or aok:A3BBH6_12050 or bmq:BMQ_pBM50048 | -
(3R)-3-Hydroxypalmitoyl-[acyl-carrier-protein]:NADP+ oxidoreductase | R-3-hydroxypalmitoyl-acyl-carrierprotein- + NADP + 2 H+ <-> NADPH + 3-oxohexadecanoyl-acp | cytosol | 1.1.1.100, 2.3.1.85, 2.3.1.86 | tte:TTE1472 or sag:SAG0348 or sagn:W903_1548 | -
3-oxo-decanoyl-[acyl-carrier protein] synthase | Octanoyl-ACP + Malonyl-acyl-carrierprotein- <-> 3-oxodecanoyl-acp + CO2 + ACP | cytosol | 2.3.1.179, 2.3.1.180, 2.3.1.41 | sagi:MSA_4210 or aok:A3BBH6_12050 or bmq:BMQ_pBM50048 | -
(3R)-3-Hydroxydecanoyl-[acyl-carrier-protein]:NADP+ oxidoreductase | (R)-3-Hydroxydecanoyl-[acyl-carrier protein] + NADP <-> NADPH + H+ + 3-oxodecanoyl-acp | cytosol | 1.1.1.100, 2.3.1.85, 2.3.1.86 | tte:TTE1472 or sag:SAG0348 or sagn:W903_1548 | -
Beta-Ketoacyl-Acp Synthetase | Dodecanoyl-ACP + Malonyl-acyl-carrierprotein- <-> 3-oxotetradecanoyl-acp + CO2 + ACP | cytosol | 2.3.1.179, 2.3.1.180, 2.3.1.41 | sagi:MSA_4210 or aok:A3BBH6_12050 or bmq:BMQ_pBM50048 | -
3-Oxo-Meristoyl-[Acyl-Carrier Protein] Reductase | HMA + NADP <-> NADPH + 3-oxotetradecanoyl-acp | cytosol | 1.1.1.100, 2.3.1.85, 2.3.1.86 | tte:TTE1472 or sag:SAG0348 or sagn:W903_1548 | -
3-oxo-octanoyl-[acyl-carrier protein] synthase | Hexanoyl-ACP + H+ + Malonyl-acyl-carrierprotein- <-> 3-oxooctanoyl-acp + CO2 + ACP | cytosol | 2.3.1.179, 2.3.1.180, 2.3.1.41 | sagi:MSA_4210 or aok:A3BBH6_12050 or bmq:BMQ_pBM50048 | -
(3R)-3-Hydroxyoctanoyl-[acyl-carrier-protein]:NADP+ oxidoreductase | (R)-3-Hydroxyoctanoyl-[acyl-carrier protein] + NADP <-> NADPH + H+ + 3-oxooctanoyl-acp | cytosol | 1.1.1.100, 2.3.1.85, 2.3.1.86 | tte:TTE1472 or sag:SAG0348 or sagn:W903_1548 | -
Acetoacetyl-[Acyl-Carrier Protein] Synthase | Acetyl-ACP + Malonyl-acyl-carrierprotein- <-> Acetoacetyl-ACP + CO2 + ACP | cytosol | 2.3.1.179, 2.3.1.180, 2.3.1.41 | sagi:MSA_4210 or aok:A3BBH6_12050 or bmq:BMQ_pBM50048 | -
(3R)-3-Hydroxybutanoyl-[acyl-carrier protein]:NADP+ oxidoreductase | (R)-3-Hydroxybutanoyl-[acyl-carrier protein] + NADP <-> NADPH + Acetoacetyl-ACP | cytosol | 1.1.1.100, 2.3.1.85, 2.3.1.86 | tte:TTE1472 or sag:SAG0348 or sagn:W903_1548 | -
3-oxo-dodecanoyl-[acyl-carrier protein] synthase | Decanoyl-ACP + Malonyl-acyl-carrierprotein- <-> 3-oxododecanoyl-acp + CO2 + ACP | cytosol | 2.3.1.179, 2.3.1.180, 2.3.1.41 | sagi:MSA_4210 or aok:A3BBH6_12050 or bmq:BMQ_pBM50048 | -
3-Oxo-Dodecanoyl-[Acyl-Carrier Protein] Reductase | D-3-Hydroxydodecanoyl-[acp] + NADP <-> NADPH + 3-oxododecanoyl-acp | cytosol | 1.1.1.100, 2.3.1.85, 2.3.1.86 | tte:TTE1472 or sag:SAG0348 or sagn:W903_1548 | -
3-Oxoacyl-[Acyl-Carrier-Protein] Synthase Homolog | hexadecanoyl-acp + H+ + Malonyl-acyl-carrierprotein- <-> 3-Oxostearoyl-[acp] + CO2 + ACP | cytosol | 2.3.1.-, 2.3.1.179, 2.3.1.41 | sagi:MSA_4210 or aok:A3BBH6_12050 or bmq:BMQ_pBM50048 | -
Fatty-Acyl-Acp Hydrolase (N-C8:0) | H2O + Octanoyl-ACP <-> octanoate + H+ + ACP | cytosol | 3.1.2.-, 3.1.2.14 | sag:SAG0891 | -
Fatty-Acyl-Acp Hydrolase (N-C10:0) | H2O + Decanoyl-ACP <-> Decanoate + H+ + ACP | cytosol | 3.1.2.-, 3.1.2.14 | sag:SAG0891 | -
3.1.2.21-RXN | H2O + Dodecanoyl-ACP <-> ddca + H+ + ACP | cytosol | 3.1.2.14, 3.1.2.21 | sag:SAG0891 | -
3-oxoacyl-[acyl-carrier-protein] reductase | NADPH + H+ + 3-Oxostearoyl-[acp] <-> 3-Hydroxystearoyl-[acp] + NADP | cytosol | 1.1.1.100 | tte:TTE1472 or sag:SAG0348 or sagn:W903_1548 | -
3-Hydroxyacyl-Thioester Dehydratase | 3-Hydroxystearoyl-[acp] <-> (2E)-Octadecenoyl-[acp] + H2O | cytosol | 4.2.1.- | sag:SAG0351 or sgc:A964_0662 | -
Trans-Octadec-2-Enoyl-[Acyl-Carrier-Protein] Reductase | Stearoyl-[acyl-carrier protein] + NAD <-> NADH + H+ + (2E)-Octadecenoyl-[acp] | cytosol | 1.3.1.-, 1.3.1.9 | sag:SAG0346 | -
Fatty-Acid Synthase | (R)-3-Hydroxyoctanoyl-[acyl-carrier protein] <-> (2E)-Octenoyl-[acp] + H2O | cytosol | 2.3.1.85, 2.3.1.86, 4.2.1.58 | sag:SAG0351 or sgc:A964_0662 | -
Trans Oct-2-Enoyl-[Acp] Reductase | NAD + Octanoyl-ACP <-> NADH + H+ + (2E)-Octenoyl-[acp] | cytosol | 1.3.1.9, 2.3.1.86 | sag:SAG0346 | -
Fatty-Acid Synthase | D-3-Hydroxyhexanoyl-[acp] <-> (2E)-Hexenoyl-[acp] + H2O | cytosol | 2.3.1.85, 2.3.1.86, 4.2.1.58 | sag:SAG0351 or sgc:A964_0662 | -
Trans Hex-2-Enoyl-[Acp]-Reductase | NAD + Hexanoyl-ACP <-> NADH + H+ + (2E)-Hexenoyl-[acp] | cytosol | 1.3.1.9, 2.3.1.86 | sag:SAG0346 | -
Fatty-Acid Synthase | (R)-3-Hydroxydecanoyl-[acyl-carrier protein] <-> (2E)-Decenoyl-[acp] + H2O + H+ | cytosol | 2.3.1.85, 2.3.1.86, 4.2.1.58 | sag:SAG0351 or sgc:A964_0662 | -
2enoyl-acp reductase (c10:0) | NAD + Decanoyl-ACP <-> NADH + 2 H+ + (2E)-Decenoyl-[acp] | cytosol | 1.3.1.9, 2.3.1.86 | sag:SAG0346 | -
decenoyl-[acyl-carrier-protein] delta2-trans-delta3-cis-isomerase | (2E)-Decenoyl-[acp] <-> cis-3-Decenoyl-[acyl-carrier protein] | cytosol | 5.3.3.14 | sagn:W903_0400 | -
Crotonoyl-[Acyl-Carrier-Protein] Hydratase | (R)-3-Hydroxybutanoyl-[acyl-carrier protein] <-> But-2-enoyl-[acyl-carrier protein] + H2O | cytosol | 4.2.1.58 | sag:SAG0351 or sgc:A964_0662 | -
2enoyl-acp reductase (c4:0) | NAD + Butyryl-ACP <-> NADH + 2 H+ + But-2-enoyl-[acyl-carrier protein] | cytosol | 1.3.1.9, 2.3.1.86 | sag:SAG0346 | -
Fatty-Acid Synthase | D-3-Hydroxydodecanoyl-[acp] <-> (2E)-Dodecenoyl-[acp] + H2O | cytosol | 2.3.1.85, 2.3.1.86, 4.2.1.58 | sag:SAG0351 or sgc:A964_0662 | -
Trans Dodec-2-Enoyl-[Acp] Reductase | NAD + Dodecanoyl-ACP <-> NADH + 2 H+ + (2E)-Dodecenoyl-[acp] | cytosol | 1.3.1.9, 2.3.1.86 | sag:SAG0346 | -
Fatty-Acid Synthase | HMA <-> (2E)-Tetradecenoyl-[acp] + H2O | cytosol | 2.3.1.85, 2.3.1.86, 4.2.1.59 | sag:SAG0351 or sgc:A964_0662 | -
C-acyltransferase(decarboxylating, oxoacyl- and enoyl-reducing) | NAD + Myristoyl-ACP <-> NADH + 2 H+ + (2E)-Tetradecenoyl-[acp] | cytosol | 1.3.1.9, 2.3.1.86 | sag:SAG0346 | -
Fatty-Acid Synthase | 2 H+ + R-3-hydroxypalmitoyl-acyl-carrierprotein- <-> (2E)-Hexadecenoyl-[acp] + H2O | cytosol | 2.3.1.85, 2.3.1.86, 4.2.1.61 | sag:SAG0351 or sgc:A964_0662 | -
2enoyl-acp reductase (c16:0) | NAD + hexadecanoyl-acp <-> NADH + H+ + (2E)-Hexadecenoyl-[acp] | cytosol | 1.3.1.9, 2.3.1.86 | sag:SAG0346 | -
Acyl-Coenzyme A Ligase | ATP + CoA + Palmitate -> PPi + AMP + H+ + Palmitoyl-CoA | cytosol | 6.2.1.3 | sagn:W903_0590 or hhc:M911_15800 | -

Subsystem: Fatty acid biosynthesis